One subsystem of Corynebacterium glutamicum ATCC 13032_GCF_000011325.1.seed (wupeng1998/PEAR), a genome-scale metabolic model of Corynebacterium glutamicum ATCC 13032: 11 reactions and 10 genes.
The model file names no subsystems; reactions are grouped by the subsystem or pathway that their identifiers have in BiGG, VMH, KEGG or MetaCyc, so a group may be only a fragment of its pathway.

- H2O + N-Acetyl-D-glucosamine 6-phosphate ⇌ Acetate + D-Glucosamine phosphate in the cytosol. N-Acetyl-D-glucosamine-6-phosphate amidohydrolase (EC 3.5.1.25), encoded by CGL_RS13200.
- H2O + D-Glucosamine phosphate → NH3 + D-fructose-6-phosphate in the cytosol. D-glucosamine-6-phosphate aminohydrolase (ketol isomerizing) (EC 3.5.99.6), encoded by nagB.
- D-Glucosamine1-phosphate ⇌ D-Glucosamine phosphate in the cytosol. D-Glucosamine 1-phosphate 1,6-phosphomutase (EC 5.4.2.10), encoded by glmM.
- ATP + N-Acetyl-D-mannosamine → ADP + H+ + N-Acetylmannosamine 6-phosphate in the cytosol. ATP:N-acyl-D-mannosamine 6-phosphotransferase (EC 2.7.1.60), encoded by CGL_RS13210.
- N-Acetyl-D-glucosamine 6-phosphate ⇌ N-Acetylmannosamine 6-phosphate in the cytosol. N-Acetyl-D-glucosamine 6-phosphate 2-epimerase (EC 5.1.3.9), encoded by CGL_RS13215.
- NADP + UDP-MurNAc ⇌ NADPH + H+ + UDP-N-acetylglucosamine enolpyruvate in the cytosol. UDP-N-acetylmuramate:NADP+ oxidoreductase (EC 1.1.1.158, 1.3.1.98), encoded by CGL_RS02035 or murB.
- Acetyl-CoA + D-Glucosamine1-phosphate → CoA + H+ + N-Acetyl-D-glucosamine1-phosphate in the cytosol. Acetyl-CoA:D-glucosamine-1-phosphate N-acetyltransferase (EC 2.3.1.157), encoded by glmU and glmU.
- UTP + N-Acetyl-D-glucosamine1-phosphate → PPi + UDP-N-acetylglucosamine in the cytosol. UTP:N-acetyl-alpha-D-glucosamine-1-phosphate uridylyltransferase (EC 2.7.7.23), encoded by glmU and glmU.
- UDP-N-acetylglucosamine + Phosphoenolpyruvate → Phosphate + UDP-N-acetylglucosamine enolpyruvate in the cytosol. Phosphoenolpyruvate:UDP-N-acetyl-D-glucosamine 1-carboxyvinyl-transferase (EC 2.5.1.7), encoded by murA or CGL_RS01830.
- UDP-N-acetylglucosamine → UDP-N-acetyl-D-galactosamine in the cytosol. UDP-N-acetyl-D-glucosamine 4-epimerase (EC 5.1.3.2, 5.1.3.7), no gene assigned.
- UDP-N-acetylglucosamine → UDP-N-acetyl-D-mannosamine in the cytosol. UDP-N-acetyl-D-glucosamine 2-epimerase (EC 5.1.3.14), no gene assigned.

Genes: CGL_RS13200, CGL_RS13210, nagB, CGL_RS13215, CGL_RS02035, murB, murA, CGL_RS01830, glmU, glmM

Subsystem: Amino sugar and nucleotide sugar metabolism